KBase model GCF_000007005.1: Fructose and mannose metabolism
Organism: Saccharolobus solfataricus P2
3 reactions and 3 genes.
The model file names no subsystems; reactions are grouped by the subsystem or pathway that their identifiers have in BiGG, VMH, KEGG or MetaCyc, so a group may be only a fragment of its pathway.

1. D-Glucitol:NAD+ 2-oxidoreductase (rxn00634_c0), EC 1.1.1.124, 1.1.1.138, 1.1.1.14
   NAD + Sorbitol ⇌ NADH + H+ + D-Fructose  (cytosol)
   Genes: SSO_RS15660
   KEGG R00875

2. D-Mannose 6-phosphate 1,6-phosphomutase (rxn01329_c0), EC 5.4.2.8
   D-mannose-6-phosphate ⇌ D-Mannose1-phosphate  (cytosol)
   Genes: glmM and SSO_RS04925
   KEGG R01818

3. GTP:alpha-D-mannose-1-phosphate guanylyltransferase (rxn00641_c0), EC 2.7.7.13
   GTP + D-Mannose1-phosphate ⇌ PPi + GDP-mannose  (cytosol)
   Genes: SSO_RS04925
   KEGG R00885